A KEGG organism pathway
Organism: Enterobacter kobei DSM 13645 (Prokaryotes > Bacteria > Enterobacteria > Enterobacter)
Genes are placed on KEGG's reference pathway by orthology. The organism may not use every step.
Only part of this genome's gene assignments is listed here.

## Reactions
Chorismate <=> Isochorismate (R01717, EC 5.4.4.2). Catalysed by isochorismate synthase: BFV64_05735; menaquinone-specific isochorismate synthase: BFV64_15605.
Isochorismate => (2S,3S)-2,3-Dihydro-2,3-dihydroxybenzoate. Isochorismate + H2O <=> (2S,3S)-2,3-Dihydro-2,3-dihydroxybenzoate + Pyruvate (R03037, EC 3.3.2.1). Catalysed by bifunctional isochorismate lyase / aryl carrier protein: BFV64_05745.
2,3-Dihydroxybenzoate => Enterochelin. 6 ATP + 3 2,3-Dihydroxybenzoate + 3 L-Serine <=> Enterochelin + 6 AMP + 6 Diphosphate (R07644, EC 6.3.2.14). Catalysed by bifunctional isochorismate lyase / aryl carrier protein: BFV64_05745; enterobactin synthetase component D / holo-[acyl-carrier protein] synthase: BFV64_05680; 2,3-dihydroxybenzoate---[aryl-carrier protein] ligase: entE (BFV64_05740).

## Other genes on the map
BFV64_05755: thioesterase [K24147]

The pathway described above: Biosynthesis of siderophore group nonribosomal peptides - Enterobacter kobei DSM 13645
KEGG pathway ekb01053
Class: Metabolism > Metabolism of terpenoids and polyketides
